Pyruvate metabolism in Sideroxydans lithotrophicus (strain ES-1)
Subsystem of Path2Models BMID000000140387, a genome-scale metabolic model of Sideroxydans lithotrophicus (strain ES-1). It holds 35 reactions and 45 genes.
The model assigns no subsystems; reactions are grouped by the KEGG pathway of their KEGG reaction, so a group may be only a fragment of its pathway. Arrows are two-way because the pipeline did not curate directions.

1. (R)-S-Lactoylglutathione methylglyoxal-lyase (isomerizing) (MNXR3231_i), EC 4.4.1.5
   methylglyoxal + glutathione <=> (R)-S-lactoylglutathionate(1-)  (intracellular)
   Genes: Slit_1342 or MetaCyc_GH9F_1362_MONOMER
   KEGG R02530

2. (R)-S-Lactoylglutathione hydrolase (MNXR2772_i), EC 3.1.2.6
   H(+) + (R)-lactate + glutathione <=> (R)-S-lactoylglutathionate(1-) + H2O  (intracellular)
   Genes: Slit_1509 or MetaCyc_GH9F_1536_MONOMER
   KEGG R01736

3. Acetyl-CoA:carbon-dioxide ligase (ADP-forming) (MNXR358_i), EC 6.4.1.2
   H(+) + malonyl-CoA(5-) + ADP + phosphate <=> acetyl-CoA(4-) + ATP + bicarbonate  (intracellular)
   Genes: Slit_1405 or Slit_2113 or Slit_2854 or Slit_2856
   KEGG R00742

4. acetyl-CoA:enzyme N6-(dihydrolipoyl)lysine S-acetyltransferase (MNXR15075_i), EC 2.3.1.12
   dihydrolipoylprotein + acetyl-CoA(4-) <=> CoA + [Dihydrolipoyllysine-residue acetyltransferase] S-acetyldihydrolipoyllysine  (intracellular)
   Genes: Slit_2747 or Slit_2507 or Slit_2746
   KEGG R02569

5. R03270 (MNXR59470_i), EC 1.2.4.1
   H(+) + [Dihydrolipoyllysine-residue acetyltransferase] S-acetyldihydrolipoyllysine + Thiamine diphosphate <=> 2-Hydroxyethyl-ThPP + Enzyme N6-(lipoyl)lysine  (intracellular)
   Genes: Slit_2746 or Slit_2507 or Slit_2747
   KEGG R03270

6. pyruvate:thiamin diphosphate acetaldehydetransferase (decarboxylating) (MNXR59103_i), EC 1.2.4.1, 2.2.1.6, 4.1.1.1
   H(+) + H(+) + pyruvate + Thiamine diphosphate <=> CO(2) + 2-Hydroxyethyl-ThPP  (intracellular)
   Genes: Slit_2746 or Slit_2403 or Slit_2404 or Slit_2507 or Slit_2747
   KEGG R00014

7. phosphate:oxaloacetate carboxy-lyase (adding phosphate;phosphoenolpyruvate-forming) (MNXR4381_i), EC 4.1.1.31
   H(+) + oxaloacetate + phosphate <=> CO(2) + H2O + phosphoenolpyruvate  (intracellular)
   Genes: Slit_0266
   KEGG R00345

8. (S)-Malate:NADP+ oxidoreductase(oxaloacetate-decarboxylating) (MNXR3471_i), EC 1.1.1.38, 1.1.1.39, 1.1.1.40, 4.1.1.3
   CO(2) + pyruvate + NADPH <=> NADP(+) + (S)-malate  (intracellular)
   Genes: Slit_0450 or MetaCyc_GH9F_1881_MONOMER
   KEGG R00216

9. (S)-malate hydro-lyase (fumarate-forming) (MNXR2338_i), EC 4.2.1.2
   H2O + fumarate(2-) <=> (S)-malate  (intracellular)
   Genes: Slit_1263 or MetaCyc_GH9F_1282_MONOMER
   KEGG R01082

10. (S)-malate:NAD+ oxidoreductase (MNXR3464_i), EC 1.1.1.299, 1.1.1.37, 1.1.1.38
   H(+) + NADH(2-) + oxaloacetate <=> NAD(+) + (S)-malate  (intracellular)
   Genes: Slit_1842 or MetaCyc_GH9F_455_MONOMER
   KEGG R00342

11. (S)-Malate:(acceptor) oxidoreductase (MNXR59231_i), EC 1.1.5.4, 1.1.99.16
   H(+) + FAD + (S)-malate <=> H(+) + FADH2 + oxaloacetate  (intracellular)
   Genes: Slit_0446
   KEGG R01257

12. ATP:oxaloacetate carboxy-lyase (transphosphorylating;phosphoenolpyruvate-forming) (MNXR4383_i), EC 4.1.1.49
   CO(2) + ADP + phosphoenolpyruvate <=> ATP + oxaloacetate  (intracellular)
   Genes: Slit_0266
   KEGG R00341

13. GTP:oxaloacetate carboxy-lyase (adding GTP;phosphoenolpyruvate-forming) (MNXR55831_i), EC 4.1.1.32
   H(+) + oxaloacetate + GTP <=> CO(2) + GDP(2-) + phosphoenolpyruvate  (intracellular)
   Genes: Slit_0266
   KEGG R00431

14. (S)-malate:NAD+ oxidoreductase (decarboxylating) (MNXR3470_i), EC 1.1.1.38, 1.1.1.39, 1.1.1.40, 4.1.1.3
   NAD(+) + (S)-malate <=> NADH(2-) + CO(2) + pyruvate  (intracellular)
   Genes: Slit_0450 or MetaCyc_GH9F_1881_MONOMER
   KEGG R00214

15. pyruvate:ferredoxin 2-oxidoreductase (CoA-acetylating) (MNXR56605_i), EC 1.2.7.-, 1.2.7.1
   H(+) + CO(2) + reduced ferredoxin + acetyl-CoA(4-) <=> CoA + oxidized ferredoxin + pyruvate  (intracellular)
   Genes: Slit_2507 or Slit_2746 or Slit_2747 or Slit_2486
   KEGG R01196

16. ATP:pyruvate 2-O-phosphotransferase (MNXR4545_i), EC 2.7.1.40
   pyruvate + ATP <=> H(+) + ADP + phosphoenolpyruvate  (intracellular)
   Genes: Slit_0017 or Slit_1410 or Slit_2479 or MetaCyc_GH9F_17_MONOMER
   KEGG R00200

17. ATP:pyruvate,phosphate phosphotransferase (MNXR4389_i), EC 2.7.9.1
   pyruvate + ATP + phosphate <=> H(+) + diphosphate(3-) + AMP + phosphoenolpyruvate  (intracellular)
   Genes: Slit_0924 or MetaCyc_GH9F_940_MONOMER
   KEGG R00206

18. ATP:pyruvate,water phosphotransferase (MNXR4414_i), EC 2.7.9.2
   H2O + pyruvate + ATP <=> 2 H(+) + AMP + phosphoenolpyruvate + phosphate  (intracellular)
   Genes: Slit_2479 or Slit_0017 or MetaCyc_GH9F_2529_MONOMER
   KEGG R00199

19. NTP:pyruvate O2-phosphotransferase (MNXR15015_i), EC 2.7.1.40
   pyruvate + ribonucleoside triphosphate <=> ribonucleoside diphosphate + phosphoenolpyruvate  (intracellular)
   Genes: Slit_0017 or Slit_2479
   KEGG R02320

20. ITP:oxaloacetate carboxy-lyase (adding ITP; phosphoenolpyruvate-forming) (MNXR57656_i), EC 4.1.1.32, 4.1.1.49
   H(+) + CO(2) + phosphoenolpyruvate + IDP <=> ITP(3-) + oxaloacetate  (intracellular)
   Genes: Slit_0266
   KEGG R00726

21. (S)-malate:NADP+ oxidoreductase (MNXR3468_i), EC 1.1.1.299, 1.1.1.82
   H(+) + oxaloacetate + NADPH <=> NADP(+) + (S)-malate  (intracellular)
   Genes: Slit_1842 or MetaCyc_GH9F_1881_MONOMER
   KEGG R00343

22. ATP:acetate adenylyltransferase (MNXR56306_i), EC 6.2.1.1
   H(+) + acetate + ATP <=> diphosphate(3-) + acetyl AMP  (intracellular)
   Genes: Slit_1976
   KEGG R00316

23. acetyl adenylate:CoA acetyltransferase (MNXR56276_i), EC 6.2.1.1
   H(+) + AMP + acetyl-CoA(4-) <=> CoA + acetyl AMP  (intracellular)
   Genes: Slit_1976
   KEGG R00236

24. Acetyl-CoA:formate C-acetyltransferase (MNXR4175_i), EC 1.97.1.4, 2.3.1.54
   CoA + pyruvate <=> acetyl-CoA(4-) + formate  (intracellular)
   Genes: Slit_2507 or Slit_2746 or Slit_2747
   KEGG R00212

25. acetyl-CoA:3-methyl-2-oxobutanoate C-acetyltransferase (thioester-hydrolysing, carboxymethyl-forming) (MNXR3135_i), EC 2.3.3.13, 4.1.3.12
   H2O + acetyl-CoA(4-) + 3-methyl-2-oxobutanoate <=> H(+) + CoA + (2S)-2-isopropylmalate(2-)  (intracellular)
   Genes: Slit_0739 or Slit_2126 or MetaCyc_GH9F_751_MONOMER or MetaCyc_GH9F_2172_MONOMER
   KEGG R01213

26. acetyl-CoA:2-oxoglutarate C-acetyltransferase (thioester-hydrolysing, carboxymethyl forming) (MNXR2925_i), EC 2.3.3.14, 4.1.3.21
   H2O + 2-oxoglutarate + acetyl-CoA(4-) <=> H(+) + (2R)-homocitrate + CoA  (intracellular)
   Genes: Slit_0807 or MetaCyc_GH9F_823_MONOMER
   KEGG R00271

27. Acetate:CoA ligase (ADP-forming) (MNXR9724_i), EC 6.2.1.13
   CoA + acetate + ATP <=> acetyl-CoA(4-) + ADP + phosphate  (intracellular)
   Genes: Slit_1976
   KEGG R00229

28. acetaldehyde:NAD+ oxidoreductase (CoA-acetylating) (MNXR353_i), EC 1.2.1.10
   H(+) + NADH(2-) + acetyl-CoA(4-) <=> CoA + acetaldehyde + NAD(+)  (intracellular)
   KEGG R00228

29. enzyme N6-(dihydrolipoyl)lysine:NAD+ oxidoreductase (MNXR60456_i), EC 1.8.1.4
   H(+) + NADH(2-) + Enzyme N6-(lipoyl)lysine <=> dihydrolipoylprotein + NAD(+)  (intracellular)
   Genes: Slit_2507 or Slit_1834 or Slit_1835 or Slit_2746 or Slit_2747
   KEGG R07618

30. (S)-Lactate:NAD+ oxidoreductase (MNXR3215_i), EC 1.1.1.27
   H(+) + NADH(2-) + pyruvate <=> (S)-lactate + NAD(+)  (intracellular)
   KEGG R00703

31. (R)-Lactate:NAD+ oxidoreductase (MNXR3212_i), EC 1.1.1.28
   H(+) + NADH(2-) + pyruvate <=> (R)-lactate + NAD(+)  (intracellular)
   KEGG R00704

32. acetyl-CoA:phosphate acetyltransferase (MNXR4502_i), EC 2.3.1.8
   CoA + acetyl phosphate(2-) <=> acetyl-CoA(4-) + phosphate  (intracellular)
   Genes: MetaCyc_GH9F_459_MONOMER
   KEGG R00230

33. Acetyl phosphate phosphohydrolase (MNXR461_i), EC 3.6.1.7
   H2O + acetyl phosphate(2-) <=> H(+) + acetate + phosphate  (intracellular)
   Genes: Slit_2776
   KEGG R00317

34. ATP:acetate phosphotransferase (MNXR390_i), EC 2.7.2.1, 2.7.2.15
   acetyl phosphate(2-) + ADP <=> acetate + ATP  (intracellular)
   Genes: MetaCyc_GH9F_1473_MONOMER
   KEGG R00315

35. Succinate:ubiquinone oxidoreductase (MNXR35686_i), EC 1.3.5.1
   succinate(2-) + Ubiquinone <=> Ubiquinol + fumarate(2-)  (intracellular)
   Genes: Slit_1838 or Slit_1839 or Slit_1840 or Slit_1841
   KEGG R02164

Genes: Slit_2746, Slit_2403, Slit_2404, Slit_2507, Slit_2747, Slit_0017, Slit_1410, Slit_2479, MetaCyc_GH9F_17_MONOMER, Slit_1834, Slit_1835, Slit_1263, MetaCyc_GH9F_1282_MONOMER, Slit_1842, MetaCyc_GH9F_455_MONOMER, Slit_0739, Slit_2126, MetaCyc_GH9F_751_MONOMER, MetaCyc_GH9F_2172_MONOMER, Slit_0807, MetaCyc_GH9F_823_MONOMER, Slit_0266, Slit_0924, MetaCyc_GH9F_940_MONOMER, MetaCyc_GH9F_2529_MONOMER, Slit_1342, MetaCyc_GH9F_1362_MONOMER, Slit_1509, MetaCyc_GH9F_1536_MONOMER, Slit_0450, MetaCyc_GH9F_1881_MONOMER, Slit_0446, Slit_1976, Slit_1405, Slit_2113, Slit_2854, Slit_2856, Slit_2776, Slit_2486, Slit_1838, Slit_1839, Slit_1840, Slit_1841, MetaCyc_GH9F_459_MONOMER, MetaCyc_GH9F_1473_MONOMER